Cardiolipin Biosynthesis CL(10:0/i-13:0/i-18:0/i-19:0) (SMP0180987, PW182679)

Organism: Homo sapiens
Category: Metabolite Pathway / Metabolic

Description:
Cardiolipin (CL) is an important component of the inner mitochondrial membrane where it constitutes about 20% of the total lipid composition. It is essential for the optimal function of numerous enzymes that are involved in mitochondrial energy metabolism (Wikipedia). Cardiolipin biosynthesis occurs mainly in the mitochondria, but there also exists an alternative synthesis route for CDP-diacylglycerol that takes place in the endoplasmic reticulum. This second route may supplement this pathway. All membrane-localized enzymes are coloured dark green in the image. First, dihydroxyacetone phosphate (or glycerone phosphate) from glycolysis is used by the cytosolic enzyme glycerol-3-phosphate dehydrogenase [NAD(+)] to synthesize sn-glycerol 3-phosphate. Second, the mitochondrial outer membrane enzyme glycerol-3-phosphate acyltransferase esterifies an acyl-group to the sn-1 position of sn-glycerol 3-phosphate to form 1-acyl-sn-glycerol 3-phosphate (lysophosphatidic acid or LPA). Third, the enzyme 1-acyl-sn-glycerol-3-phosphate acyltransferase converts LPA into phosphatidic acid (PA or 1,2-diacyl-sn-glycerol 3-phosphate) by esterifying an acyl-group to the sn-2 position of the glycerol backbone. PA is then transferred to the inner mitochondrial membrane to continue cardiolipin synthesis. Fourth, magnesium-dependent phosphatidate cytidylyltransferase catalyzes the conversion of PA into CDP-diacylglycerol. Fifth, CDP-diacylglycerol--glycerol-3-phosphate 3-phosphatidyltransferase synthesizes phosphatidylglycerophosphate (PGP). Sixth, phosphatidylglycerophosphatase and protein-tyrosine phosphatase dephosphorylates PGP to form phosphatidylglycerol (PG). Last, cardiolipin synthase catalyzes the synthesis of cardiolipin by transferring a phosphatidyl group from a second CDP-diacylglycerol to PG. It requires a divalent metal cation cofactor.

Proteins:
Glycerol-3-phosphate dehydrogenase [NAD(+)], cytoplasmic (GPD1, P21695); 1-Acyl-sn-glycerol-3-phosphate acyltransferase epsilon (AGPAT5, Q9NUQ2); Phosphatidate cytidylyltransferase 2 (CDS2, O95674); CDP-diacylglycerol--glycerol-3-phosphate 3-phosphatidyltransferase, mitochondrial (PGS1, Q32NB8); Phosphatidylglycerophosphatase and protein-tyrosine phosphatase 1 (PTPMT1, Q8WUK0); Cardiolipin synthase (CRLS1, Q9UJA2); Glycerol-3-phosphate acyltransferase

Genes in the diagram:
GPAM

Metabolites:
CDP-DG(i-18:0/i-19:0); Coenzyme A; Cytidine monophosphate; Cytidine triphosphate; Decanoyl-CoA; Dihydroxyacetone phosphate; Glycerol 3-phosphate; Hydrogen Ion; Isotridecanoyl-CoA; LysoPA(10:0/0:0); NAD; NADH; PA(10:0/i-13:0); PG(16:0/16:0); Phosphate; Pyrophosphate; Water

Reactions among these elements:
1. Dihydroxyacetone phosphate + NADH => Glycerol 3-phosphate + NAD; catalyst: Glycerol-3-phosphate dehydrogenase [NAD(+)], cytoplasmic (GPD1)
2. Decanoyl-CoA + Glycerol 3-phosphate => Coenzyme A + LysoPA(10:0/0:0); catalyst: Glycerol-3-phosphate acyltransferase (GPAM), glycerol-3-phosphate acyltransferase
3. LysoPA(10:0/0:0) + Isotridecanoyl-CoA => Coenzyme A + PA(10:0/i-13:0); catalyst: 1-Acyl-sn-glycerol-3-phosphate acyltransferase epsilon

References:
PMID 16678169, PMID 21173190, PMID 22409430, PMID 18238778, PMID 24549054, PMID 7772607, PMID 14702039, PMID 17974005